PYR-TO-BUT-NADPH in an organism or community that the file does not name
Subsystem of GCA_000018045.1 (dienerlab/2026_strain_course), a genome-scale metabolic model of an organism or community that the file does not name. It holds 3 reactions and 3 genes.

1. (S)-3-Hydroxybutanoyl-CoA:NADP+ oxidoreductase, EC 1.1.1.157
   H+ + NADPH + Acetoacetyl-CoA => NADP + (S)-3-Hydroxybutyryl-CoA  (cytosol)
   Genes: CP000822_1_722
   KEGG R01976; MetaNetX MNXR100565

2. (S)-3-Hydroxybutanoyl-CoA:NADP+ oxidoreductase, EC 1.1.1.36
   2 H+ + NADPH + Acetoacetyl-CoA => NADP + 3-Hydroxybutanoyl-CoA  (cytosol)
   Genes: CP000822_1_155 or CP000822_1_370 or CP000822_1_722
   KEGG R05576; MetaNetX MNXR109694

3. (S)-3-hydroxyacyl-CoA:NAD+ oxidoreductase, EC 1.1.1.35
   H+ + NADH + 3-Oxoadipyl-CoA => NAD + (3S)-3-Hydroxyadipyl-CoA  (cytosol)
   Genes: CP000822_1_155 or CP000822_1_370 or CP000822_1_722
   KEGG R06941; MetaNetX MNXR100555